# Cardiolipin Biosynthesis CL(22:6(4Z,7Z,10Z,13Z,16Z,19Z)/20:2(11Z,14Z)/20:3(11Z,14Z,17Z)/18:2(9Z,12Z)) (SMP0247864)

Organism: Homo sapiens
Category: Metabolite Pathway / Metabolic

## Summary
Cardiolipin (CL) is an important component of the inner mitochondrial membrane where it constitutes about 20% of the total lipid composition. It is essential for the optimal function of numerous enzymes that are involved in mitochondrial energy metabolism (Wikipedia). Cardiolipin biosynthesis occurs mainly in the mitochondria, but there also exists an alternative synthesis route for CDP-diacylglycerol that takes place in the endoplasmic reticulum. This second route may supplement this pathway. All membrane-localized enzymes are coloured dark green in the image. First, dihydroxyacetone phosphate (or glycerone phosphate) from glycolysis is used by the cytosolic enzyme glycerol-3-phosphate dehydrogenase [NAD(+)] to synthesize sn-glycerol 3-phosphate. Second, the mitochondrial outer membrane enzyme glycerol-3-phosphate acyltransferase esterifies an acyl-group to the sn-1 position of sn-glycerol 3-phosphate to form 1-acyl-sn-glycerol 3-phosphate (lysophosphatidic acid or LPA). Third, the enzyme 1-acyl-sn-glycerol-3-phosphate acyltransferase converts LPA into phosphatidic acid (PA or 1,2-diacyl-sn-glycerol 3-phosphate) by esterifying an acyl-group to the sn-2 position of the glycerol backbone. PA is then transferred to the inner mitochondrial membrane to continue cardiolipin synthesis. Fourth, magnesium-dependent phosphatidate cytidylyltransferase catalyzes the conversion of PA into CDP-diacylglycerol. Fifth, CDP-diacylglycerol--glycerol-3-phosphate 3-phosphatidyltransferase synthesizes phosphatidylglycerophosphate (PGP). Sixth, phosphatidylglycerophosphatase and protein-tyrosine phosphatase dephosphorylates PGP to form phosphatidylglycerol (PG). Last, cardiolipin synthase catalyzes the synthesis of cardiolipin by transferring a phosphatidyl group from a second CDP-diacylglycerol to PG. It requires a divalent metal cation cofactor.

## Reactions among these elements
1. Dihydroxyacetone phosphate + NADH => Glycerol 3-phosphate + NAD; enzyme: Glycerol-3-phosphate dehydrogenase [NAD(+)], cytoplasmic (GPD1)
2. Docosahexaenoyl-CoA + Glycerol 3-phosphate => Coenzyme A + LysoPA(22:6(4Z,7Z,10Z,13Z,16Z,19Z)/0:0); enzyme: Glycerol-3-phosphate acyltransferase (GPAM)
3. LysoPA(22:6(4Z,7Z,10Z,13Z,16Z,19Z)/0:0) + Eicosadienoyl-CoA => PA(22:6(4Z,7Z,10Z,13Z,16Z,19Z)/20:2(11Z,14Z)) + Coenzyme A; enzyme: 1-Acyl-sn-glycerol-3-phosphate acyltransferase epsilon (AGPAT5)
4. Cytidine triphosphate + PA(22:6(4Z,7Z,10Z,13Z,16Z,19Z)/20:2(11Z,14Z)) => Pyrophosphate + CDP-DG(22:6(4Z,7Z,10Z,13Z,16Z,19Z)/20:2(11Z,14Z)); enzyme: Phosphatidate cytidylyltransferase 2 (CDS2)
5. CDP-DG(22:6(4Z,7Z,10Z,13Z,16Z,19Z)/20:2(11Z,14Z)) + Glycerol 3-phosphate => PGP(22:6(4Z,7Z,10Z,13Z,16Z,19Z)/20:2(11Z,14Z)) + Cytidine monophosphate; enzyme: CDP-diacylglycerol--glycerol-3-phosphate 3-phosphatidyltransferase, mitochondrial (PGS1)

## Proteins
Glycerol-3-phosphate dehydrogenase [NAD(+)], cytoplasmic (GPD1, P21695); 1-Acyl-sn-glycerol-3-phosphate acyltransferase epsilon (AGPAT5, Q9NUQ2); Phosphatidate cytidylyltransferase 2 (CDS2, O95674); CDP-diacylglycerol--glycerol-3-phosphate 3-phosphatidyltransferase, mitochondrial (PGS1, Q32NB8); Phosphatidylglycerophosphatase and protein-tyrosine phosphatase 1 (PTPMT1, Q8WUK0); Cardiolipin synthase (CRLS1, Q9UJA2); Glycerol-3-phosphate acyltransferase

## Genes in the diagram
GPAM

## Metabolites
CDP-DG(22:6(4Z,7Z,10Z,13Z,16Z,19Z)/20:2(11Z,14Z)); Coenzyme A; Cytidine monophosphate; Cytidine triphosphate; Dihydroxyacetone phosphate; Docosahexaenoyl-CoA; Eicosadienoyl-CoA; Glycerol 3-phosphate; Hydrogen Ion; LysoPA(22:6(4Z,7Z,10Z,13Z,16Z,19Z)/0:0); NAD; NADH; PA(22:6(4Z,7Z,10Z,13Z,16Z,19Z)/20:2(11Z,14Z)); PG(16:0/16:0); PGP(22:6(4Z,7Z,10Z,13Z,16Z,19Z)/20:2(11Z,14Z)); Phosphate; Pyrophosphate; Water

## References
PMID 16678169, PMID 21173190, PMID 22409430, PMID 16460752, PMID 24549054, PMID 7772607, PMID 14702039, PMID 17974005